One subsystem of Lactobacillus gastricus PS3 (Tjmoutinho/Lactobacillus), a genome-scale metabolic model of Limosilactobacillus gastricus PS3: 9 reactions and 7 genes.
The model file names no subsystems; reactions are grouped by the subsystem or pathway that their identifiers have in BiGG, VMH, KEGG or MetaCyc, so a group may be only a fragment of its pathway.

- H2O + Glycerophosphocholine => H+ + Glycerol-3-phosphate + Choline in the cytosol. sn-Glycero-3-phosphocholine glycerophosphohydrolase (EC 3.1.4.2, 3.1.4.46), encoded by 1144300_._3_._peg_._1747.
- NADP + Glycerol-3-phosphate <=> NADPH + H+ + Glycerone-phosphate in the cytosol. sn-Glycerol-3-phosphate:NADP+ 2-oxidoreductase (EC 1.1.1.94), encoded by 1144300_._3_._peg_._408 or 1144300_._3_._peg_._408.
- NAD + Glycerol-3-phosphate <=> NADH + H+ + Glycerone-phosphate in the cytosol. sn-Glycerol-3-phosphate:NAD+ 2-oxidoreductase (EC 1.1.1.8, 1.1.1.94), encoded by 1144300_._3_._peg_._408 or 1144300_._3_._peg_._408.
- Glycerone-phosphate + Acyl-CoA <=> CoA + Acylglycerone phosphate in the cytosol. Acyl-CoA:glycerone-phosphate O-acyltransferase (EC 2.3.1.42), encoded by 1144300_._3_._peg_._1094 or 1144300_._3_._peg_._242.
- H2O + Glycerophosphoethanolamine <=> H+ + Glycerol-3-phosphate + Aminoethanol in the cytosol. sn-Glycero-3-phosphoethanolamine glycerophosphohydrolase (EC 3.1.4.2, 3.1.4.46), encoded by 1144300_._3_._peg_._1747.
- CTP + Glycerol-3-phosphate => PPi + CDPglycerol in the cytosol. CTP:sn-glycerol-3-phosphate cytidylyltransferase (EC 2.7.7.39), no gene assigned.
- Aminoethanol <=> NH3 + Acetaldehyde in the cytosol. ethanolamine ammonia-lyase (acetaldehyde-forming) (EC 4.3.1.7), encoded by 1144300_._3_._peg_._1261.
- ATP + Choline <=> ADP + H+ + Phosphocholine in the cytosol. ATP:choline phosphotransferase (EC 2.7.1.32), encoded by 1144300_._3_._peg_._1003.
- CTP + Phosphoethanolamine <=> PPi + CDPethanolamine in the cytosol. CTP:ethanolamine-phosphate cytidylyltransferase (EC 2.7.7.14), encoded by 1144300_._3_._peg_._218.

Subsystem: Glycerophospholipid metabolism